One subsystem of TBepi4163 (celawson87/reverseEcology), a genome-scale metabolic model of an organism or community that the file does not name: 4 reactions and 4 genes.
The model file names no subsystems; reactions are grouped by the subsystem or pathway that their identifiers have in BiGG, VMH, KEGG or MetaCyc, so a group may be only a fragment of its pathway.

reaction | equation | compartment | EC | gene rule | PMID
dTTP:alpha-D-glucose-1-phosphate thymidylyltransferase | Glucose-1-phosphate + TTP ⇌ PPi + dTDPglucose | cytosol | 2.7.7.24 | TBepi4163_CDS_1500 | -
dTDPglucose 4,6-hydro-lyase | dTDPglucose → H2O + dTDP-4-oxo-6-deoxy-D-glucose | cytosol | 4.2.1.46 | TBepi4163_CDS_1644 | -
dTDP-4-dehydro-6-deoxy-D-glucose 3,5-epimerase | dTDP-4-oxo-6-deoxy-D-glucose ⇌ dTDP-4-oxo-L-rhamnose | cytosol | 5.1.3.13 | TBepi4163_CDS_2182 | -
dTDP-6-deoxy-L-mannose:NADP+ 4-oxidoreductase | NADP + dTDP-rhamnose ⇌ NADPH + H+ + dTDP-4-oxo-L-rhamnose | cytosol | 1.1.1.133 | TBepi4163_CDS_1345 | -

Subsystem: Streptomycin biosynthesis